Riboflavin metabolism - Thermus thermophilus JL-18
KEGG pathway ttl00740
Organism: Thermus thermophilus JL-18 (Prokaryotes > Bacteria > Deinococcota > Thermus)
Projected from a reference pathway through KEGG orthologs, so not all of it need apply to this organism.
Class: Metabolism > Metabolism of cofactors and vitamins

Riboflavin biosynthesis, plants and bacteria, GTP => riboflavin/FMN/FAD (module M00125, partly present):
1. GTP => 2,5-Diamino-6-(5-phospho-D-ribosylamino)pyrimidin-4(3H)-one. GTP + 4 H2O <=> Formate + 2,5-Diamino-6-(5-phospho-D-ribosylamino)pyrimidin-4(3H)-one + 2 Orthophosphate (R00425, EC 3.5.4.25). Catalysed by 3,4-dihydroxy 2-butanone 4-phosphate synthase / GTP cyclohydrolase II: TtJL18_0998.
2. 2,5-Diamino-6-(5-phospho-D-ribosylamino)pyrimidin-4(3H)-one => 5-Amino-6-(5'-phosphoribosylamino)uracil. 2,5-Diamino-6-(5-phospho-D-ribosylamino)pyrimidin-4(3H)-one + H2O <=> 5-Amino-6-(5'-phosphoribosylamino)uracil + Ammonia (R03459, EC 3.5.4.26). Catalysed by diaminohydroxyphosphoribosylaminopyrimidine deaminase / 5-amino-6-(5-phosphoribosylamino)uracil reductase: TtJL18_0996.
3. 5-Amino-6-(5'-phosphoribosylamino)uracil => 5-Amino-6-(5'-phospho-D-ribitylamino)uracil. 5-Amino-6-(5'-phospho-D-ribitylamino)uracil + NADP+ <=> 5-Amino-6-(5'-phosphoribosylamino)uracil + NADPH + H+ (R03458, EC 1.1.1.193). Catalysed by diaminohydroxyphosphoribosylaminopyrimidine deaminase / 5-amino-6-(5-phosphoribosylamino)uracil reductase: TtJL18_0996.
4. 5-Amino-6-(5'-phospho-D-ribitylamino)uracil => 5-Amino-6-(1-D-ribitylamino)uracil. Reaction R07280. No gene is listed for this step.
5. New starting compound: D-Ribulose 5-phosphate => L-3,4-Dihydroxybutan-2-one 4-phosphate. D-Ribulose 5-phosphate <=> L-3,4-Dihydroxybutan-2-one 4-phosphate + Formate (R07281, EC 4.1.99.12). Catalysed by 3,4-dihydroxy 2-butanone 4-phosphate synthase / GTP cyclohydrolase II: TtJL18_0998.
6. 5-Amino-6-(1-D-ribitylamino)uracil + L-3,4-Dihydroxybutan-2-one 4-phosphate => 6,7-Dimethyl-8-(D-ribityl)lumazine. 5-Amino-6-(1-D-ribitylamino)uracil + L-3,4-Dihydroxybutan-2-one 4-phosphate <=> 6,7-Dimethyl-8-(D-ribityl)lumazine + 2 H2O + Orthophosphate (R04457, EC 2.5.1.78). Catalysed by 6,7-dimethyl-8-ribityllumazine synthase: TtJL18_0045.
7. 6,7-Dimethyl-8-(D-ribityl)lumazine => Riboflavin. 2 6,7-Dimethyl-8-(D-ribityl)lumazine <=> Riboflavin + 5-Amino-6-(1-D-ribitylamino)uracil (R00066, EC 2.5.1.9). Catalysed by riboflavin synthase: TtJL18_0997.
8. Riboflavin => FMN. ATP + Riboflavin <=> ADP + FMN (R00549, EC 2.7.1.26). Catalysed by riboflavin kinase / FMN adenylyltransferase: TtJL18_1549.
9. FMN => FAD. ATP + FMN <=> Diphosphate + FAD (R00161, EC 2.7.7.2). Catalysed by riboflavin kinase / FMN adenylyltransferase: TtJL18_1549.

Further reactions:
- FMN => Reduced FMN. Reduced FMN + NAD+ <=> FMN + NADH + H+ (R05705, EC 1.5.1.36). Catalysed by flavin reductase (NADH): TtJL18_1091.
- Dimethylallyl phosphate + Reduced FMN => Prenylated FMNH2. Dimethylallyl phosphate + Reduced FMN <=> Prenylated FMNH2 + Orthophosphate (R11225, EC 2.5.1.129). Catalysed by flavin prenyltransferase: TtJL18_1999.
- FMN => Reduced FMN. Reduced FMN + NADP+ <=> FMN + NADPH + H+ (R05706, EC 1.5.1.38). Catalysed by FMN reductase (NADPH): TtJL18_0124.
- Riboflavin => Reduced riboflavin. Reduced riboflavin + NAD+ <=> Riboflavin + NADH + H+ (R09750, EC 1.5.1.36). Catalysed by flavin reductase (NADH): TtJL18_1091.
- FAD => FADH2. FADH2 + NAD+ <=> FAD + NADH + H+ (R09748, EC 1.5.1.36). Catalysed by flavin reductase (NADH): TtJL18_1091.
- Dimethylallyl diphosphate => Dimethylallyl phosphate. Dimethylallyl diphosphate + H2O <=> Dimethylallyl phosphate + Orthophosphate (R12896, EC 3.6.1.-). Catalysed by ADP-ribose diphosphatase: TtJL18_1548, TtJL18_1183.
